One subsystem of MGYG000315127.gff (ParkinsonLab/ChickenGIT_modeling), a genome-scale metabolic model of an organism or community that the file does not name: 3 reactions and 1 gene.

- H+ + NADH + Maleylacetate → NAD + 3-Oxoadipate in the cytosol. 3-oxoadipate:NAD+ oxidoreductase (EC 1.3.1.32), encoded by MGYG000315127_13_36934_38349.
- H+ + NADPH + Maleylacetate → NADP + 3-Oxoadipate in the cytosol. 3-oxoadipate:NADP+ oxidoreductase (EC 1.3.1.32), encoded by MGYG000315127_13_36934_38349.
- H+ + NADH + 5-Methylmaleylacetate → NAD + 2-Methyl-3-oxoadipate in the cytosol. maleylacetate reductase (EC 1.3.1.32), encoded by MGYG000315127_13_36934_38349.

Subsystem: 3,5-dichlorocatechol degradation